One subsystem of SRR9221974.asm1 (Gibbons-Lab/2021_microbiome_course_data), a genome-scale metabolic model of an organism or community that the file does not name: 49 reactions and 61 genes.
The model file names no subsystems; reactions are grouped by the subsystem or pathway that their identifiers have in BiGG, VMH, KEGG or MetaCyc, so a group may be only a fragment of its pathway.

- Calcium [cytosol] + H+ [periplasm] -> Calcium [periplasm] + H+ [cytosol]. Calcium (Ca+2) transport out via proton antiport (periplasm), encoded by k79_32_9.
- Calcium [cytosol] + Sodium [periplasm] <-> Calcium [periplasm] + Sodium [cytosol]. Calcium / sodium antiporter (1:1), encoded by k79_45_3.
- ATP [cytosol] + Copper [cytosol] + H2O [cytosol] -> ADP [cytosol] + Copper [periplasm] + H+ [cytosol] + Phosphate [cytosol]. Copper (Cu+2) ABC transporter (periplasm) (EC 3.6.3.4), encoded by k79_95_19 or k79_95_3.
- ATP [cytosol] + Fe2+ [periplasm] + H2O [cytosol] -> ADP [cytosol] + Fe2+ [cytosol] + H+ [cytosol] + Phosphate [cytosol]. Iron (II) transport via ABC system (periplasm), encoded by k79_23_1 or k79_35_157 or k79_54_81.
- ATP [cytosol] + Fe(III)dicitrate [periplasm] + H2O [cytosol] -> ADP [cytosol] + 2 Citrate [cytosol] + Iron (Fe3+) [cytosol] + H+ [cytosol] + Phosphate [cytosol]. Iron transport from ferric-dicitrate via ABC system (periplasm), encoded by k79_77_91 or (k79_101_38 and k79_101_40) or (k79_101_39 and k79_101_40) or (k79_77_64 and k79_77_65) or (k79_77_26 and k79_77_27 and k79_77_89).
- ATP [cytosol] + Fe-enterobactin [periplasm] + H2O [cytosol] -> ADP [cytosol] + Fe-enterobactin [cytosol] + H+ [cytosol] + Phosphate [cytosol]. Fe-enterobactin transport via ABC system (periplasm) (EC 3.6.3.34), encoded by (k79_77_89 and k79_77_90 and k79_77_91) or (k79_77_26 and k79_77_88 and k79_77_89 and k79_77_91) or (k79_77_88 and k79_77_89 and k79_77_90 and k79_77_91).
- 2 Fe-enterobactin + Reduced riboflavin -> 2 Enterochelin + 2 Fe2+ + 2 H+ + Riboflavin C17H20N4O6 in the cytosol. Fe-enterobactin reduction (Fe(III)-unloading), no gene assigned.
- Enterochelin [periplasm] + H+ [periplasm] -> Enterochelin [extracellular space] + H+ [cytosol]. Enterochelin transport (secretion periplasm), no gene assigned.
- 4 Fe2+ + 4 H+ + O2 -> 4 Iron (Fe3+) + 2 H2O in the periplasm. Ferroxidase (EC 1.16.3.1), no gene assigned.
- ATP [cytosol] + Iron (Fe3+) [periplasm] + H2O [cytosol] -> ADP [cytosol] + Iron (Fe3+) [cytosol] + H+ [cytosol] + Phosphate [cytosol]. Iron (III) transport via ABC system (periplasm to cytoplasm) (EC 3.6.3.30), encoded by k79_129_24 or k79_35_157 or (k79_15_131 and k79_35_157).
- Hydrogen sulfide + 2 O2 -> 2 H+ + Sulfate in the cytosol. Hydrogen sulfide oxidation, spontaneous (no gene).
- ATP [cytosol] + H2O [cytosol] + Mercury charged 2 [cytosol] -> ADP [cytosol] + H+ [cytosol] + Mercury charged 2 [periplasm] + Phosphate [cytosol]. Mercury (Hg+2) ABC transporter (periplasm), encoded by k79_95_19.
- Magnesium [periplasm] -> Magnesium [cytosol]. Magnesium (+2) transport in via diffusion, encoded by k79_35_112.
- ATP [cytosol] + H2O [cytosol] + Magnesium [periplasm] -> ADP [cytosol] + H+ [cytosol] + Magnesium [cytosol] + Phosphate [cytosol]. Magnesium (Mg+2) ABC transporter (ubtake, periplasm) (EC 3.6.3.2), encoded by k79_124_9 or (k79_35_112 and k79_77_70).
- H+ [periplasm] + Sodium [cytosol] -> H+ [cytosol] + Sodium [periplasm]. Sodium transport out via proton antiport (cytoplasm to periplasm), encoded by k79_128_39 or k79_15_142 or k79_55_39.
- Ammonium [periplasm] <-> Ammonium [cytosol]. Ammonia reversible transport (periplasm), encoded by k79_84_156 (can also be spontaneous).
- O2 [periplasm] <-> O2 [cytosol]. O2 transport via diffusion (periplasm), spontaneous (no gene).
- Phosphate [cytosol] -> Phosphate [periplasm]. Phosphate export via facillated diffusion (periplasm), encoded by k79_65_33.
- ATP [cytosol] + H2O [cytosol] + Phosphate [periplasm] -> ADP [cytosol] + H+ [cytosol] + 2 Phosphate [cytosol]. Phosphate transport via ABC system (uptake, periplasm) (EC 3.6.3.27), encoded by (k79_23_13 and k79_23_14) or (k79_23_12 and k79_23_13 and k79_23_14) or (k79_23_11 and k79_23_12 and k79_23_13 and k79_23_14).
- ATP [cytosol] + H2O [cytosol] + Salmochelin-S4-Fe-III [periplasm] -> ADP [cytosol] + H+ [cytosol] + Phosphate [cytosol] + Salmochelin-S4-Fe-III [cytosol]. Salmochelin S4 Fe III transport via ABC system periplasm, encoded by (k79_77_26 and k79_77_88 and k79_77_89 and k79_77_91) or (k79_77_88 and k79_77_89 and k79_77_90 and k79_77_91).
- Reduced riboflavin + 2 Salmochelin-S4-Fe-III -> 2 Fe2+ + 4 H+ + Riboflavin C17H20N4O6 + 2 Salmochelin-S4 in the cytosol. Salmochelin S4 Fe III reduction Fe III unloading, no gene assigned.
- H+ [periplasm] + Salmochelin-S4 [periplasm] -> H+ [cytosol] + Salmochelin-S4 [extracellular space]. Salmochelin S4 transport secretion periplasm, no gene assigned.
- Selenite [extracellular space] <-> Selenite [cytosol]. Selenite transport via diffusion, cytosol, no gene assigned.
- ATP [cytosol] + H2O [cytosol] + Selenate [periplasm] -> ADP [cytosol] + H+ [cytosol] + Phosphate [cytosol] + Selenate [cytosol]. Selenatenate transport via ABC system (periplasm), encoded by k79_45_58 or (k79_101_20 and k79_119_86) or (k79_45_58 and k79_78_45) or (k79_65_32 and k79_78_45).
- Selenate [extracellular space] <-> Selenate [cytosol]. SELt, no gene assigned.
- 2 H+ [periplasm] + Selenate [periplasm] -> 2 H+ [cytosol] + Selenate [cytosol]. Selenate transport via proton symport (periplasm), encoded by k79_65_32 and k79_78_45.
- ATP [cytosol] + H2O [cytosol] + Selenite [periplasm] -> ADP [cytosol] + H+ [cytosol] + Phosphate [cytosol] + Selenite [cytosol]. Selenite ABC transporter (periplasm), encoded by k79_65_32 and k79_78_45.
- H+ [periplasm] + Selenite [periplasm] -> H+ [cytosol] + Selenite [cytosol]. Selenite transport via proton symport (periplasm), encoded by k79_65_32 and k79_78_45.
- H+ [periplasm] + Sulfate [periplasm] -> H+ [cytosol] + Sulfate [cytosol]. Sulfate transport in via proton symport (periplasm to cytoplasm), encoded by k79_47_22.
- ATP [cytosol] + H2O [cytosol] + Sulfate [periplasm] -> ADP [cytosol] + H+ [cytosol] + Phosphate [cytosol] + Sulfate [cytosol]. Sulfate transport via ABC system (periplasm) (EC 3.6.3.25), encoded by k79_123_65 or k79_78_45 or (k79_116_43 and k79_78_45) or (k79_129_23 and k79_78_45) or (k79_45_58 and k79_78_45) or (k79_65_32 and k79_78_45).
- ATP [cytosol] + H2O [cytosol] + Thiosulfate [periplasm] -> ADP [cytosol] + H+ [cytosol] + Phosphate [cytosol] + Thiosulfate [cytosol]. Thiosulfate transport via ABC system (periplasm) (EC 3.6.3.25), encoded by k79_123_65 or (k79_129_23 and k79_78_45) or (k79_45_58 and k79_78_45) or (k79_65_32 and k79_78_45).
- ATP [cytosol] + Cadmium [cytosol] + H2O [cytosol] -> ADP [cytosol] + Cadmium [periplasm] + H+ [cytosol] + Phosphate [cytosol]. Cadmium (Cd+2) ABC transporter (periplasm) (EC 3.6.3.3, 3.6.3.46), encoded by k79_95_19.
- Cadmium [periplasm] -> Cadmium [cytosol]. Cadmium (+2) transport in via permease (no H+), no gene assigned.
- Cadmium [cytosol] + H+ [periplasm] -> Cadmium [periplasm] + H+ [cytosol]. Cadmium (Cd+2) transport out via proton antiport (periplasm), encoded by k79_78_79.
- 2 Chloride [cytosol] + H+ [periplasm] -> 2 Chloride [periplasm] + H+ [cytosol]. Chloride transport out via proton antiport (2:1) (periplasm), encoded by k79_114_14.
- Chloride [periplasm] -> Chloride [cytosol]. Chloride ion transport in via diffusion (periplasm), no gene assigned.
- ATP [cytosol] + Co2+ [cytosol] + H2O [cytosol] -> ADP [cytosol] + Co2+ [periplasm] + H+ [cytosol] + Phosphate [cytosol]. Cobalt (Co+2) ABC transporter (periplasm), encoded by k79_95_19 or (k79_39_4 and k79_39_6).
- ATP [cytosol] + Co2+ [periplasm] + H2O [cytosol] -> ADP [cytosol] + Co2+ [cytosol] + H+ [cytosol] + Phosphate [cytosol]. Cobalt II transport via ABC system periplasm I, encoded by k79_39_4 or k79_39_5 or (k79_39_4 and k79_39_6).
- Co2+ [cytosol] + H+ [periplasm] -> Co2+ [periplasm] + H+ [cytosol]. Cobalt (Co+2) transport out via proton antiport (periplasm), encoded by k79_78_79.
- H+ [periplasm] + Potassium [periplasm] -> H+ [cytosol] + Potassium [cytosol]. Potassium transport in via proton symport (periplasm), encoded by k79_129_66 or k79_80_3.
- H+ [periplasm] + Potassium [cytosol] -> H+ [cytosol] + Potassium [periplasm]. Potassium transport out via proton antiport (periplasm), encoded by k79_128_39 or k79_32_32.
- H+ [periplasm] + Manganese [cytosol] -> H+ [cytosol] + Manganese [periplasm]. Manganese (Mn+2) transport out via proton antiport (periplasm), encoded by k79_78_79.
- ATP [cytosol] + H2O [cytosol] + Manganese [periplasm] -> ADP [cytosol] + H+ [cytosol] + Manganese [cytosol] + Phosphate [cytosol]. Manganese Mn2 transport via ABC system periplasm (EC 3.6.3.35), encoded by k79_129_75 or k79_35_157 or k79_78_61 or (k79_129_79 and k79_32_51) or (k79_129_79 and k79_35_157) or (k79_129_74 and k79_129_75 and k79_129_76).
- ATP [cytosol] + H2O [cytosol] + Nickel [cytosol] -> ADP [cytosol] + H+ [cytosol] + Nickel [periplasm] + Phosphate [cytosol]. Nickle (Ni+2) ABC transporter (periplasm) (EC 3.6.3.24), encoded by k79_95_19.
- ATP [cytosol] + H2O [cytosol] + Nickel [periplasm] -> ADP [cytosol] + H+ [cytosol] + Nickel [cytosol] + Phosphate [cytosol]. Nickel transport via ABC system (uptake, periplasm) (EC 3.6.3.24), encoded by k79_114_61 or k79_39_5 or (k79_114_59 and k79_123_20) or (k79_123_20 and k79_123_21) or (k79_123_21 and k79_123_22) or (k79_39_4 and k79_39_6) or (k79_123_21 and k79_123_22 and k79_123_94).
- H+ [periplasm] + Nickel [cytosol] -> H+ [cytosol] + Nickel [periplasm]. Nickle (Ni+2) transport out via proton antiport (periplasm), encoded by k79_78_79.
- ATP [cytosol] + H2O [cytosol] + Zinc [cytosol] -> ADP [cytosol] + H+ [cytosol] + Phosphate [cytosol] + Zinc [periplasm]. Zinc (Zn+2) ABC transporter, efflux (periplasm) (EC 3.6.3.5), encoded by k79_95_19.
- ATP [cytosol] + H2O [cytosol] + Zinc [periplasm] -> ADP [cytosol] + H+ [cytosol] + Phosphate [cytosol] + Zinc [cytosol]. Zinc (Zn+2) transport via ABC system (periplasm) (EC 3.6.3.5), encoded by k79_129_76 or k79_78_61 or (k79_123_94 and k79_129_74) or (k79_129_75 and k79_129_76) or (k79_129_76 and k79_78_61) or (k79_129_74 and k79_129_75 and k79_129_76).
- H+ [periplasm] + Zinc [cytosol] -> H+ [cytosol] + Zinc [periplasm]. Zinc (Zn+2) transport out via proton antiport (periplasm), encoded by k79_78_79.

Subsystem: Inorganic Ion Transport and Metabolism